146827.6 (emmamglass/ProbioticsAndWomensHealth): Glutathione metabolism
Organism: Corynebacterium simulans
6 reactions and 10 genes.
The model file names no subsystems; reactions are grouped by the subsystem or pathway that their identifiers have in BiGG, VMH, KEGG or MetaCyc, so a group may be only a fragment of its pathway.
Identifiers like csp:WM42_1235 are KEGG genes, often of other species, which seem to stand in for this genome's matching genes.

1. S-adenosylmethioninamine:cadaverine 3-aminopropyltransferase, EC 2.5.1.16
   Cadaverine + S-Adenosylmethioninamine <=> Aminopropylcadaverine + H+ + 5-Methylthioadenosine  (cytosol)
   Genes: csp:WM42_1235 or odi:ODI_R0484

2. Isocitrate Dehydrogenase (Nadp+), EC 1.1.1.42
   NADP + Isocitrate => NADPH + CO2 + 2-Oxoglutarate  (cytosol)
   Genes: csp:WM42_0841

3. Cytosol Aminopeptidase, EC 3.4.11.1, 3.4.11.2, 3.4.11.23
   R-S-Cysteinylglycine + H2O <=> R-S-Alanine + Glycine  (cytosol)
   Genes: csp:WM42_2243 or evi:Echvi_0274 or csp:WM42_1974 or csp:WM42_1453

4. L-cysteinylglycine dipeptidase, EC 3.4.11.1, 3.4.11.2, 3.4.11.23
   Cys-Gly + H2O <=> Glycine + L-Cysteine  (cytosol)
   Genes: csp:WM42_2243 or evi:Echvi_0274 or csp:WM42_1974 or csp:WM42_1453

5. Glutathione Synthase, EC 6.3.2.3
   gamma-Glutamylcysteine + ATP + Glycine => GSH + ADP + Phosphate + H+  (cytosol)
   Genes: suld:B5M07_02850

6. Gamma-Glutamylcysteine Synthetase, EC 6.3.2.2
   ATP + L-Glutamate + L-Cysteine => ADP + Phosphate + H+ + gamma-Glutamylcysteine  (cytosol)
   Genes: csp:WM42_1725 or req:REQ_04660

Genes: csp:WM42_1235, odi:ODI_R0484, csp:WM42_0841, csp:WM42_2243, evi:Echvi_0274, csp:WM42_1974, csp:WM42_1453, suld:B5M07_02850, csp:WM42_1725, req:REQ_04660